L-isoleucine biosynthesis V in an organism or community that the file does not name
Subsystem of filtered-Reactions.tbl (DriesClose/Validation-PaRMMoSaHN), a genome-scale metabolic model of an organism or community that the file does not name. It holds 6 reactions and 1 gene.

1. Acetate:CoA ligase (AMP-forming), EC 6.2.1.1
   ATP + CoA + Acetate -> PPi + H+ + AMP + Acetyl-CoA  (cytosol)

2. ATP:acetate adenylyltransferase, EC 6.2.1.1
   ATP + Acetate -> PPi + Acetyl adenylate  (cytosol)

3. acetyl adenylate:CoA acetyltransferase, EC 6.2.1.1
   CoA + Acetyl adenylate -> H+ + AMP + Acetyl-CoA  (cytosol)

4. L-Leucine:2-oxoglutarate aminotransferase, EC 2.6.1.42
   2-Oxoglutarate + L-Leucine <-> L-Glutamate + 4MOP  (cytosol)
   Genes: MAHDIM_07335

5. L-Valine:2-oxoglutarate aminotransferase, EC 2.6.1.42
   2-Oxoglutarate + L-Valine <-> L-Glutamate + 3-Methyl-2-oxobutanoate  (cytosol)
   Genes: MAHDIM_07335

6. L-Isoleucine:2-oxoglutarate aminotransferase, EC 2.6.1.42
   2-Oxoglutarate + L-Isoleucine <-> L-Glutamate + 3MOP  (cytosol)
   Genes: MAHDIM_07335